bin51.fa_assembly.RAST.mdl (vicru93/Community-scale-metabolic-modelling-in-AD): Transport, extracellular
Organism: an organism or community that the file does not name
12 reactions and 32 genes.
The model file names no subsystems; reactions are grouped by the subsystem or pathway that their identifiers have in BiGG, VMH, KEGG or MetaCyc, so a group may be only a fragment of its pathway.

reaction | equation | compartment | EC | gene rule | PMID
rxn05654_c0: Transport of succinate, extracellular | Succinate [extracellular space] + H+ [extracellular space] ⇌ Succinate [cytosol] + H+ [cytosol] | several | 2.A.56.-.- | bin51.fa_assembly.RAST.CDS.4153_mRNA and bin51.fa_assembly.RAST.CDS.4153 and bin51.fa_assembly.RAST.CDS.1835 and bin51.fa_assembly.RAST.CDS.1835_mRNA | -
rxn05221_c0: Na+/Proline-L symporter | L-Proline [extracellular space] + Na+ [extracellular space] ⇌ L-Proline [cytosol] + Na+ [cytosol] | several | - | bin51.fa_assembly.RAST.CDS.3315_mRNA and bin51.fa_assembly.RAST.CDS.3315 and bin51.fa_assembly.RAST.CDS.4092 and bin51.fa_assembly.RAST.CDS.764 and bin51.fa_assembly.RAST.CDS.4092_mRNA and bin51.fa_assembly.RAST.CDS.764_mRNA | -
rxn05595_c0: potassium irreversible transport via proton symporter | H+ [extracellular space] + K+ [extracellular space] ⇌ H+ [cytosol] + K+ [cytosol] | several | 2.A.37.-.- | (bin51.fa_assembly.RAST.CDS.3080_mRNA and bin51.fa_assembly.RAST.CDS.1302_mRNA and bin51.fa_assembly.RAST.CDS.1299 and bin51.fa_assembly.RAST.CDS.1299_mRNA and bin51.fa_assembly.RAST.CDS.1302 and bin51.fa_assembly.RAST.CDS.3080) or (bin51.fa_assembly.RAST.CDS.1301_mRNA and bin51.fa_assembly.RAST.CDS.3081_mRNA and bin51.fa_assembly.RAST.CDS.1301 and bin51.fa_assembly.RAST.CDS.3081) | -
rxn05312_c0: Inorganic phosphate transporter | Phosphate [cytosol] + H+ [cytosol] → Phosphate [extracellular space] + H+ [extracellular space] | several | 2.A.20.-.- | bin51.fa_assembly.RAST.CDS.10 and bin51.fa_assembly.RAST.CDS.10_mRNA | -
rxn05166_c0: Cobalt-ABC transport | H2O [cytosol] + ATP [cytosol] + Co2+ [extracellular space] → ADP [cytosol] + Phosphate [cytosol] + H+ [cytosol] + Co2+ [cytosol] | several | - | bin51.fa_assembly.RAST.CDS.3142 and bin51.fa_assembly.RAST.CDS.3584 and bin51.fa_assembly.RAST.CDS.3585_mRNA and bin51.fa_assembly.RAST.CDS.3586 and bin51.fa_assembly.RAST.CDS.3587 and bin51.fa_assembly.RAST.CDS.3585 and bin51.fa_assembly.RAST.CDS.3586_mRNA and bin51.fa_assembly.RAST.CDS.3587_mRNA and bin51.fa_assembly.RAST.CDS.3142_mRNA and bin51.fa_assembly.RAST.CDS.3584_mRNA | -
rxn10577_c0: Nitrogen exchange, diffusion | N2 [extracellular space] → N2 [cytosol] | several | - | - | -
rxn05468_c0: O2 transport via diffusion | O2 [extracellular space] → O2 [cytosol] | several | - | - | -
rxn10570_c0: Methanol diffusion | Methanol [extracellular space] ⇌ Methanol [cytosol] | several | - | - | -
rxn05467_c0: CO2 transporter via diffusion | CO2 [extracellular space] ⇌ CO2 [cytosol] | several | - | - | -
rxn08689_c0: h2s transport (periplasm) | H2S [cytosol] ⇌ H2S [extracellular space] | several | - | - | -
rxn09260_c0: sulfite transport via diffusion (extracellular to periplasm) | Sulfite [cytosol] ⇌ Sulfite [extracellular space] | several | - | - | -
rxn09696_c0: S-adenosylmethionine permease SAM3 | S-Adenosyl-L-methionine [extracellular space] + H+ [extracellular space] → S-Adenosyl-L-methionine [cytosol] + H+ [cytosol] | several | - | - | -

Genes: bin51.fa_assembly.RAST.CDS.4153_mRNA, bin51.fa_assembly.RAST.CDS.4153, bin51.fa_assembly.RAST.CDS.1835, bin51.fa_assembly.RAST.CDS.1835_mRNA, bin51.fa_assembly.RAST.CDS.3315_mRNA, bin51.fa_assembly.RAST.CDS.3315, bin51.fa_assembly.RAST.CDS.4092, bin51.fa_assembly.RAST.CDS.764, bin51.fa_assembly.RAST.CDS.4092_mRNA, bin51.fa_assembly.RAST.CDS.764_mRNA, bin51.fa_assembly.RAST.CDS.3080_mRNA, bin51.fa_assembly.RAST.CDS.1302_mRNA, bin51.fa_assembly.RAST.CDS.1299, bin51.fa_assembly.RAST.CDS.1299_mRNA, bin51.fa_assembly.RAST.CDS.1302, bin51.fa_assembly.RAST.CDS.3080, bin51.fa_assembly.RAST.CDS.1301_mRNA, bin51.fa_assembly.RAST.CDS.3081_mRNA, bin51.fa_assembly.RAST.CDS.1301, bin51.fa_assembly.RAST.CDS.3081, bin51.fa_assembly.RAST.CDS.10, bin51.fa_assembly.RAST.CDS.10_mRNA, bin51.fa_assembly.RAST.CDS.3142, bin51.fa_assembly.RAST.CDS.3584, bin51.fa_assembly.RAST.CDS.3585_mRNA, bin51.fa_assembly.RAST.CDS.3586, bin51.fa_assembly.RAST.CDS.3587, bin51.fa_assembly.RAST.CDS.3585, bin51.fa_assembly.RAST.CDS.3586_mRNA, bin51.fa_assembly.RAST.CDS.3587_mRNA, bin51.fa_assembly.RAST.CDS.3142_mRNA, bin51.fa_assembly.RAST.CDS.3584_mRNA